Folate Metabolism in an organism or community that the file does not name
Subsystem of SRR9205822.asm1 (Gibbons-Lab/2021_microbiome_course_data), a genome-scale metabolic model of an organism or community that the file does not name. It holds 17 reactions and 18 genes.
The model file names no subsystems; reactions are grouped by the subsystem or pathway that their identifiers have in BiGG, VMH, KEGG or MetaCyc, so a group may be only a fragment of its pathway.

1. Alkaline phosphatase  Dihydroneopterin (AKP1), EC 3.1.3.1
   2-Amino-4-hydroxy-6-(erythro-1,2,3-trihydroxypropyl)dihydropteridine triphosphate + 3 H2O -> Dihydroneopterin + 2 H+ + 3 Phosphate  (cytosol)
   Genes: k141_95_295

2. Folate reductase (FOLR2), EC 1.5.1.3
   Folate + NADPH + H+ -> 7,8-Dihydrofolate + NADP+  (cytosol)
   Genes: k141_63_122

3. Formimidoyltransferase cyclodeaminase reversible (FTCD), EC 4.3.1.4
   5-Formiminotetrahydrofolate + 2 H+ -> 5,10-Methenyltetrahydrofolate + Ammonium  (cytosol)
   Genes: k141_73_121

4. Methenyltetrahydrofolate cyclohydrolase (MTHFC), EC 1.5.1.15, 3.5.4.9
   H2O + 5,10-Methenyltetrahydrofolate <-> 10-Formyltetrahydrofolate + H+  (cytosol)
   Genes: k141_11_129 or k141_12_75 or k141_73_123

5. Methenyltetrahydrofolate cyclohydrolase (MTHFC_1), EC 1.5.1.15, 3.5.4.9
   H2O + 5,10-Methenyltetrahydrofolate -> 10-Formyltetrahydrofolate + H+  (cytosol)
   Genes: k141_12_75

6. Methylenetetrahydrofolate dehydrogenase (NADP) (MTHFD), EC 1.5.1.5
   5,10-Methylenetetrahydrofolate + NADP+ <-> 5,10-Methenyltetrahydrofolate + NADPH  (cytosol)
   Genes: k141_11_129 or k141_12_75

7. Tetrahydrofolate aminomethyltransferase (THFAT), EC 2.1.2.10
   H2O + 5,10-Methenyltetrahydrofolate -> 5-Formyltetrahydrofolate + H+  (cytosol)
   Genes: k141_11_126

8. Aminomethyltransferase (FOMETRi), EC 2.1.2.10
   5-Formyltetrahydrofolate + H+ -> H2O + 5,10-Methenyltetrahydrofolate  (cytosol)
   Genes: k141_10_73

9. 5 formethyltetrahydrofolate cyclo ligase (FTHFCL), EC 6.3.3.2
   5-Formyltetrahydrofolate + ATP -> ADP + 5,10-Methenyltetrahydrofolate + Phosphate  (cytosol)
   Genes: k141_40_150

10. 5-Formyltetrahydrofolate (GLUFT), EC 2.1.2.5
   5-Formyltetrahydrofolate + L-Glutamate -> N-Formyl-L-glutamate + 5,6,7,8-Tetrahydrofolate  (cytosol)
   Genes: k141_73_121

11. Formate-tetrahydrofolate ligase (FTHFLi), EC 6.3.4.3
   ATP + Formate + 5,6,7,8-Tetrahydrofolate -> 10-Formyltetrahydrofolate + ADP + Phosphate  (cytosol)
   Genes: k141_11_129 or k141_12_75

12. Glycine Cleavage System (GLYCL), EC 1.4.4.2, 1.8.1.4, 2.1.2.10
   Glycine + NAD+ + 5,6,7,8-Tetrahydrofolate -> CO2 + 5,10-Methylenetetrahydrofolate + NADH + Ammonium  (cytosol)
   Genes: k141_62_46 or (k141_10_73 and k141_62_46 and k141_71_190 and k141_91_7) or (k141_10_73 and k141_62_46 and k141_83_64 and k141_91_7)

13. Methylenetetrahydrofolate dehydrogenase  NAD (MTHFD2i), EC 1.5.1.15
   5,10-Methylenetetrahydrofolate + NAD+ -> 5,10-Methenyltetrahydrofolate + NADH  (cytosol)
   Genes: k141_12_75

14. 5,10-methylenetetrahydrofolate reductase (NADH) (MTHFR2), EC 1.5.1.20
   2 H+ + 5,10-Methylenetetrahydrofolate + NADH -> 5-Methyltetrahydrofolate + NAD+  (cytosol)
   Genes: k141_6_20

15. 5 10 methylenetetrahydrofolatereductase  NADPH (MTHFR3), EC 1.5.1.20
   2 H+ + 5,10-Methylenetetrahydrofolate + NADPH -> 5-Methyltetrahydrofolate + NADP+  (cytosol)
   Genes: k141_12_95 or k141_6_20

16. 2-amino-4-hydroxy-6-hydroxymethyldihydropteridine diphosphokinase (HPPK)
   2 Amino 4 hydroxy 6 hydroxymethyl 7 8 dihydropteridine + ATP -> 2 Amino 4 hydroxy 6 hydroxymethyl 7 8 dihydropteridine diphosphate + AMP + H+  (cytosol)
   Genes: k141_21_192 or k141_54_27 or k141_83_86

17. Dihydropteroate synthase (FOLD3), EC 2.5.1.15
   2 Amino 4 hydroxy 6 hydroxymethyl 7 8 dihydropteridine diphosphate + 4-Aminobenzoate -> Dihydropteroate + Diphosphate  (cytosol)
   Genes: k141_21_192

Genes: k141_95_295, k141_21_192, k141_63_122, k141_10_73, k141_73_121, k141_40_150, k141_11_129, k141_12_75, k141_62_46, k141_71_190, k141_91_7, k141_83_64, k141_54_27, k141_83_86, k141_73_123, k141_6_20, k141_12_95, k141_11_126